unknown_taxon_SEED_model (freiburgermsu/CommScores): Propanoate metabolism
Organism: an organism or community that the file does not name
8 reactions and 28 genes.
The model file names no subsystems; reactions are grouped by the subsystem or pathway that their identifiers have in BiGG, VMH, KEGG or MetaCyc, so a group may be only a fragment of its pathway.

reaction | equation | compartment | EC | gene rule | PMID
2S 3R 3 hydroxybutane 1 2 3 tricarboxylate pyruvate lyase succinate forming | Methylisocitrate ⇌ Pyruvate + Succinate | cytosol | 4.1.3.30 | PR2_S17_assembly.RAST.CDS.2200 or PR2_S17_assembly.RAST.CDS.2200_mRNA | -
glycerone phosphate phosphate lyase methylglyoxal forming | Glycerone-phosphate → Phosphate + 2-Oxopropanal | cytosol | 4.2.3.3 | PR2_S17_assembly.RAST.CDS.4378 or PR2_S17_assembly.RAST.CDS.4378_mRNA | -
Propionyladenylate CoA propionyltransferase | CoA + Propionyladenylate → AMP + H+ + Propionyl-CoA | cytosol | 6.2.1.1, 6.2.1.17 | PR2_S17_assembly.RAST.CDS.2730 or PR2_S17_assembly.RAST.CDS.2730_mRNA or PR2_S17_assembly.RAST.CDS.4212 or PR2_S17_assembly.RAST.CDS.4212_mRNA or PR2_S17_assembly.RAST.CDS.4463 or PR2_S17_assembly.RAST.CDS.4463_mRNA | -
propanoyl CoA oxaloacetate C propanoyltransferase thioester hydrolysing 1 carboxyethyl forming | H2O + Oxaloacetate + Propionyl-CoA → CoA + H+ + 2-Methylcitrate | cytosol | 2.3.3.5, 4.1.3.31 | PR2_S17_assembly.RAST.CDS.2199 or PR2_S17_assembly.RAST.CDS.2199_mRNA | -
2-Hydroxybutane-1,2,3-tricarboxylate hydro-lyase | 2-Methylcitrate ⇌ H2O + cis-2-Methylaconitate | cytosol | 4.2.1.79 | PR2_S17_assembly.RAST.CDS.2196 or PR2_S17_assembly.RAST.CDS.2196_mRNA | -
(2S,3R)-3-Hydroxybutane-1,2,3-tricarboxylate hydro-lyase | Methylisocitrate ⇌ H2O + cis-2-Methylaconitate | cytosol | 4.2.1.99 | PR2_S17_assembly.RAST.CDS.1821 | -
propanoyl CoA phosphate propanoyltransferase | Phosphate + Propionyl-CoA ⇌ CoA + Propionyl phosphate | cytosol | 2.3.1.-, 2.3.1.222, 2.3.1.8 | PR2_S17_assembly.RAST.CDS.2983 | -
Propane-1,3-diol:NAD+ 1-oxidoreductase | NADH + H+ + Propanal ⇌ NAD + Optal | cytosol | 1.1.1.1, 1.1.1.202 | PR2_S17_assembly.RAST.CDS.1594 or PR2_S17_assembly.RAST.CDS.1594_mRNA or PR2_S17_assembly.RAST.CDS.1680 or PR2_S17_assembly.RAST.CDS.1680_mRNA or PR2_S17_assembly.RAST.CDS.2279 or PR2_S17_assembly.RAST.CDS.28 or PR2_S17_assembly.RAST.CDS.28_mRNA or PR2_S17_assembly.RAST.CDS.4196 or PR2_S17_assembly.RAST.CDS.4196_mRNA or PR2_S17_assembly.RAST.CDS.4587 or PR2_S17_assembly.RAST.CDS.4587_mRNA or PR2_S17_assembly.RAST.CDS.590 | -

Genes: PR2_S17_assembly.RAST.CDS.2199, PR2_S17_assembly.RAST.CDS.2199_mRNA, PR2_S17_assembly.RAST.CDS.2200, PR2_S17_assembly.RAST.CDS.2200_mRNA, PR2_S17_assembly.RAST.CDS.4378, PR2_S17_assembly.RAST.CDS.4378_mRNA, PR2_S17_assembly.RAST.CDS.2983, PR2_S17_assembly.RAST.CDS.2730, PR2_S17_assembly.RAST.CDS.2730_mRNA, PR2_S17_assembly.RAST.CDS.4212, PR2_S17_assembly.RAST.CDS.4212_mRNA, PR2_S17_assembly.RAST.CDS.4463, PR2_S17_assembly.RAST.CDS.4463_mRNA, PR2_S17_assembly.RAST.CDS.2196, PR2_S17_assembly.RAST.CDS.2196_mRNA, PR2_S17_assembly.RAST.CDS.1821, PR2_S17_assembly.RAST.CDS.1594, PR2_S17_assembly.RAST.CDS.1594_mRNA, PR2_S17_assembly.RAST.CDS.1680, PR2_S17_assembly.RAST.CDS.1680_mRNA, PR2_S17_assembly.RAST.CDS.2279, PR2_S17_assembly.RAST.CDS.28, PR2_S17_assembly.RAST.CDS.28_mRNA, PR2_S17_assembly.RAST.CDS.4196, PR2_S17_assembly.RAST.CDS.4196_mRNA, PR2_S17_assembly.RAST.CDS.4587, PR2_S17_assembly.RAST.CDS.4587_mRNA, PR2_S17_assembly.RAST.CDS.590